A KEGG organism pathway
Organism: Alcaligenes faecalis JQ135 (Prokaryotes > Bacteria > Betaproteobacteria > Alcaligenes) (part 1 of 3)
The steps and any description are KEGG's general ones. This genome's genes are matched to them by orthology.

[Reaction sequence 1 (genes listed for only part of it)]
1) trans-Cinnamate <=> cis-3-(3-Carboxyethenyl)-3,5-cyclohexadiene-1,2-diol. trans-Cinnamate + Oxygen + NADH + H+ <=> cis-3-(3-Carboxyethenyl)-3,5-cyclohexadiene-1,2-diol + NAD+ (R06783, EC 1.14.12.19). Catalysed by 3-phenylpropionate/trans-cinnamate dioxygenase ferredoxin reductase component: AFA_13935, picB2 (AFA_15115); 3-phenylpropionate/trans-cinnamate dioxygenase subunit alpha: AFA_13915; 3-phenylpropionate/trans-cinnamate dioxygenase subunit beta: AFA_13920; 3-phenylpropionate/trans-cinnamate dioxygenase ferredoxin component: AFA_13925, picB1 (AFA_15110).
2) cis-3-(3-Carboxyethenyl)-3,5-cyclohexadiene-1,2-diol <=> trans-2,3-Dihydroxycinnamate. cis-3-(3-Carboxyethenyl)-3,5-cyclohexadiene-1,2-diol + NAD+ <=> trans-2,3-Dihydroxycinnamate + NADH + H+ (R06785, EC 1.3.1.87). Catalysed by 2,3-dihydroxy-2,3-dihydrophenylpropionate dehydrogenase: AFA_13930.
3) From the substrate of step 1: trans-Cinnamate => trans-3-Hydroxycinnamate. Reaction R06781. No gene is listed for this step.
4) trans-3-Hydroxycinnamate <=> trans-2,3-Dihydroxycinnamate. trans-3-Hydroxycinnamate + Oxygen + NADH + H+ <=> trans-2,3-Dihydroxycinnamate + H2O + NAD+ (R06787, EC 1.14.13.127). Catalysed by 3-(3-hydroxy-phenyl)propionate hydroxylase: AFA_02775.
5) trans-2,3-Dihydroxycinnamate <=> 2-Hydroxy-6-ketononatrienedioate. trans-2,3-Dihydroxycinnamate + Oxygen <=> 2-Hydroxy-6-ketononatrienedioate (R06788, EC 1.13.11.16). Catalysed by 2,3-dihydroxyphenylpropionate 1,2-dioxygenase: mhpB (AFA_13940).
6) 2-Hydroxy-6-ketononatrienedioate <=> 2-Hydroxy-2,4-pentadienoate. 2-Hydroxy-6-ketononatrienedioate + H2O <=> 2-Hydroxy-2,4-pentadienoate + Fumarate (R06789, EC 3.7.1.14). Catalysed by 2-hydroxy-6-oxonona-2,4-dienedioate hydrolase: AFA_13945.
7) 2-Hydroxy-2,4-pentadienoate <=> 4-Hydroxy-2-oxopentanoate. 2-Hydroxy-2,4-pentadienoate + H2O <=> 4-Hydroxy-2-oxopentanoate (R02601, EC 4.2.1.80). Catalysed by 2-keto-4-pentenoate hydratase: AFA_01615, AFA_13950.
8) 4-Hydroxy-2-oxopentanoate <=> Acetaldehyde. Acetaldehyde + Pyruvate <=> 4-Hydroxy-2-oxopentanoate (R00750, EC 4.1.3.39). Catalysed by 4-hydroxy 2-oxovalerate aldolase: dmpG (AFA_13960).
9) Acetaldehyde <=> Acetyl-CoA. Acetaldehyde + CoA + NAD+ <=> Acetyl-CoA + NADH + H+ (R00228, EC 1.2.1.10). Catalysed by acetaldehyde dehydrogenase (acetylating): AFA_06560; acetaldehyde dehydrogenase: AFA_13955.

[Reaction sequence 2]
1) Benzoate <=> (1R,6S)-1,6-Dihydroxycyclohexa-2,4-diene-1-carboxylate. Benzoate + NADH + H+ + Oxygen <=> (1R,6S)-1,6-Dihydroxycyclohexa-2,4-diene-1-carboxylate + NAD+ (R05621, EC 1.14.12.10). Catalysed by benzoate/toluate 1,2-dioxygenase subunit alpha: AFA_08560; benzoate/toluate 1,2-dioxygenase subunit beta: AFA_06540, benB (AFA_08565); benzoate/toluate 1,2-dioxygenase reductase component: AFA_08570.
2) (1R,6S)-1,6-Dihydroxycyclohexa-2,4-diene-1-carboxylate <=> Catechol. (1R,6S)-1,6-Dihydroxycyclohexa-2,4-diene-1-carboxylate + NAD+ <=> Catechol + NADH + CO2 + H+ (R00813, EC 1.3.1.25). Catalysed by dihydroxycyclohexadiene carboxylate dehydrogenase: benD (AFA_08575).
3) New starting compound: Toluate <=> cis-1,2-Dihydroxy-4-methylcyclohexa-3,5-diene-1-carboxylate. Toluate + Oxygen + NADH + H+ <=> cis-1,2-Dihydroxy-4-methylcyclohexa-3,5-diene-1-carboxylate + NAD+ (R05290, EC 1.14.12.-). Catalysed by benzoate/toluate 1,2-dioxygenase subunit alpha: AFA_08560; benzoate/toluate 1,2-dioxygenase subunit beta: AFA_06540, benB; benzoate/toluate 1,2-dioxygenase reductase component: AFA_08570.
4) cis-1,2-Dihydroxy-4-methylcyclohexa-3,5-diene-1-carboxylate <=> 4-Methylcatechol. cis-1,2-Dihydroxy-4-methylcyclohexa-3,5-diene-1-carboxylate + NAD+ <=> 4-Methylcatechol + CO2 + NADH + H+ (R05292, EC 1.3.1.67). Catalysed by dihydroxycyclohexadiene carboxylate dehydrogenase: benD.
5) New starting compound: o-Toluate <=> 1,2-Dihydroxy-6-methylcyclohexa-3,5-dienecarboxylate. o-Toluate + Oxygen + NADH + H+ <=> 1,2-Dihydroxy-6-methylcyclohexa-3,5-dienecarboxylate + NAD+ (R05428, EC 1.14.12.-). Catalysed by benzoate/toluate 1,2-dioxygenase subunit alpha: AFA_08560; benzoate/toluate 1,2-dioxygenase subunit beta: AFA_06540, benB; benzoate/toluate 1,2-dioxygenase reductase component: AFA_08570.
6) 1,2-Dihydroxy-6-methylcyclohexa-3,5-dienecarboxylate <=> 2,3-Dihydroxytoluene. 1,2-Dihydroxy-6-methylcyclohexa-3,5-dienecarboxylate + NAD+ <=> 2,3-Dihydroxytoluene + NADH + CO2 + H+ (R05314, EC 1.3.1.68). Catalysed by dihydroxycyclohexadiene carboxylate dehydrogenase: benD.
7) New starting compound: m-Methylbenzoate <=> 1,6-Dihydroxy-5-methylcyclohexa-2,4-dienecarboxylate. m-Methylbenzoate + NADH + Oxygen + H+ <=> 1,6-Dihydroxy-5-methylcyclohexa-2,4-dienecarboxylate + NAD+ (R05665, EC 1.14.12.-). Catalysed by benzoate/toluate 1,2-dioxygenase subunit alpha: AFA_08560; benzoate/toluate 1,2-dioxygenase subunit beta: AFA_06540, benB; benzoate/toluate 1,2-dioxygenase reductase component: AFA_08570.
8) 1,6-Dihydroxy-5-methylcyclohexa-2,4-dienecarboxylate <=> 2,3-Dihydroxytoluene. 1,6-Dihydroxy-5-methylcyclohexa-2,4-dienecarboxylate + NAD+ <=> 2,3-Dihydroxytoluene + CO2 + NADH + H+ (R05309, EC 1.3.1.-). Catalysed by dihydroxycyclohexadiene carboxylate dehydrogenase: benD.

[Reaction sequence 3]
1) Nicotinate <=> 6-Hydroxynicotinate. Nicotinate + H2O + 2 Ferricytochrome <=> 6-Hydroxynicotinate + 2 Ferrocytochrome + 2 H+ (R09473, EC 1.17.2.1). Catalysed by nicotinate dehydrogenase subunit A: nicA (AFA_14980); nicotinate dehydrogenase subunit B: nicB2 (AFA_14975), nicB2 (AFA_14985).
2) 6-Hydroxynicotinate <=> 2,5-Dihydroxypyridine. 6-Hydroxynicotinate + NADH + Oxygen + H+ <=> 2,5-Dihydroxypyridine + NAD+ + CO2 + H2O (R08764, EC 1.14.13.114). Catalysed by 6-hydroxynicotinate 3-monooxygenase: AFA_08350.
3) 2,5-Dihydroxypyridine <=> N-Formylmaleamic acid. 2,5-Dihydroxypyridine + Oxygen <=> N-Formylmaleamic acid (R09125, EC 1.13.11.9). Catalysed by 2,5-dihydroxypyridine 5,6-dioxygenase: AFA_13575, nicX (AFA_14965), picD (AFA_15135), hpaX (AFA_18565).
4) N-Formylmaleamic acid <=> Maleamate. N-Formylmaleamic acid + H2O <=> Maleamate + Formate (R09126, EC 3.5.1.106). Catalysed by N-formylmaleamate deformylase: nicD (AFA_14970), picE (AFA_15140), hpaD (AFA_18560).
5) Maleamate <=> Maleic acid. Maleic acid + Ammonia <=> Maleamate + H2O (R03540, EC 3.5.1.107). Catalysed by maleamate amidohydrolase: AFA_00805, nicF (AFA_14960), picF (AFA_15130), hpaF (AFA_18570).
6) Maleic acid <=> Fumarate (R01087, EC 5.2.1.1). Catalysed by maleate isomerase: AFA_16520.

[Reaction sequence 4]
1) L-Aspartate <=> 4-Phospho-L-aspartate. ATP + L-Aspartate <=> ADP + 4-Phospho-L-aspartate (R00480, EC 2.7.2.4). Catalysed by aspartate kinase: AFA_04575.
2) 4-Phospho-L-aspartate <=> L-Aspartate 4-semialdehyde. L-Aspartate 4-semialdehyde + Orthophosphate + NADP+ <=> 4-Phospho-L-aspartate + NADPH + H+ (R02291, EC 1.2.1.11). Catalysed by aspartate-semialdehyde dehydrogenase: asd (AFA_10805).
3) L-Aspartate 4-semialdehyde <=> L-2,4-Diaminobutanoate. L-Glutamate + L-Aspartate 4-semialdehyde <=> 2-Oxoglutarate + L-2,4-Diaminobutanoate (R06977, EC 2.6.1.76). Catalysed by diaminobutyrate-2-oxoglutarate transaminase: ectB (AFA_12635).
4) L-2,4-Diaminobutanoate <=> N(gamma)-Acetyldiaminobutyrate. L-2,4-Diaminobutanoate + Acetyl-CoA <=> N(gamma)-Acetyldiaminobutyrate + CoA (R06978, EC 2.3.1.178). Catalysed by L-2,4-diaminobutyric acid acetyltransferase: ectA (AFA_12640).
5) N(gamma)-Acetyldiaminobutyrate <=> Ectoine. N(gamma)-Acetyldiaminobutyrate <=> H2O + Ectoine (R06979, EC 4.2.1.108). Catalysed by L-ectoine synthase: ectC (AFA_12630).

[Reaction sequence 5]
1) D-Fructose 6-phosphate + D-Glyceraldehyde 3-phosphate <=> D-Erythrose 4-phosphate + D-Xylulose 5-phosphate (R01067, EC 2.2.1.1). Catalysed by transketolase: tkt (AFA_03385).
2) D-Erythrose 4-phosphate + D-Fructose 6-phosphate <=> Sedoheptulose 7-phosphate + D-Glyceraldehyde 3-phosphate. Sedoheptulose 7-phosphate + D-Glyceraldehyde 3-phosphate <=> D-Erythrose 4-phosphate + D-Fructose 6-phosphate (R08575, EC 2.2.1.2). Catalysed by transaldolase: tal (AFA_04125).
3) Sedoheptulose 7-phosphate + D-Glyceraldehyde 3-phosphate <=> D-Ribose 5-phosphate + D-Xylulose 5-phosphate (R01641, EC 2.2.1.1). Catalysed by transketolase: tkt.
4) D-Xylulose 5-phosphate <=> D-Ribulose 5-phosphate. D-Ribulose 5-phosphate <=> D-Xylulose 5-phosphate (R01529, EC 5.1.3.1). Catalysed by ribulose-phosphate 3-epimerase: AFA_01375.
5) D-Ribulose 5-phosphate <=> D-Ribose 5-phosphate. D-Ribose 5-phosphate <=> D-Ribulose 5-phosphate (R01056, EC 5.3.1.6). Catalysed by ribose 5-phosphate isomerase A: AFA_05340.

[Reaction sequence 6]
1) Catechol <=> cis,cis-Muconate. Catechol + Oxygen <=> cis,cis-Muconate (R00817, EC 1.13.11.1). Catalysed by catechol 1,2-dioxygenase: catA (AFA_08250).
2) cis,cis-Muconate <=> (S)-5-Oxo-2,5-dihydrofuran-2-acetate (R06989, EC 5.5.1.1). Catalysed by muconate cycloisomerase: AFA_08245.
3) (S)-5-Oxo-2,5-dihydrofuran-2-acetate <=> 2-Oxo-2,3-dihydrofuran-5-acetate (R06990, EC 5.3.3.4). Catalysed by muconolactone D-isomerase: catC (AFA_08270).
4) 2-Oxo-2,3-dihydrofuran-5-acetate <=> 3-Oxoadipate. 2-Oxo-2,3-dihydrofuran-5-acetate + H2O <=> 3-Oxoadipate (R02991, EC 3.1.1.24). Catalysed by 3-oxoadipate enol-lactonase: pcaD (AFA_08265), AFA_10370.

[Reaction sequence 7]
1) Benzene <=> Phenol. Benzene + Oxygen + NADH + H+ <=> Phenol + NAD+ + H2O (R10042, EC 1.14.13.244). Catalysed by phenol/toluene 2-monooxygenase (NADH) P3/A3: AFA_08530; phenol/toluene 2-monooxygenase (NADH) P1/A1: AFA_08520; phenol/toluene 2-monooxygenase (NADH) P2/A2: AFA_08525; phenol/toluene 2-monooxygenase (NADH) P4/A4: AFA_08535; phenol/toluene 2-monooxygenase (NADH) P5/A5: AFA_08540; phenol/toluene 2-monooxygenase (NADH) P0/A0: AFA_08515.
2) Phenol <=> Catechol. Phenol + Oxygen + NADH + H+ <=> Catechol + NAD+ + H2O (R10043, EC 1.14.13.244). Catalysed by phenol/toluene 2-monooxygenase (NADH) P3/A3: AFA_08530; phenol/toluene 2-monooxygenase (NADH) P1/A1: AFA_08520; phenol/toluene 2-monooxygenase (NADH) P2/A2: AFA_08525; phenol/toluene 2-monooxygenase (NADH) P4/A4: AFA_08535; phenol/toluene 2-monooxygenase (NADH) P5/A5: AFA_08540; phenol/toluene 2-monooxygenase (NADH) P0/A0: AFA_08515.

[Reaction sequence 8]
1) Acetyl-CoA <=> Acetyl phosphate. Acetyl-CoA + Orthophosphate <=> CoA + Acetyl phosphate (R00230, EC 2.3.1.8). Catalysed by phosphate acetyltransferase: pta (AFA_10725), AFA_14790.
2) Acetyl phosphate <=> Acetate. ATP + Acetate <=> ADP + Acetyl phosphate (R00315, EC 2.7.2.1). Catalysed by acetate kinase: AFA_14785.

[Reaction sequence 9]
1) Phosphoenolpyruvate + CO2 <=> Oxaloacetate. Orthophosphate + Oxaloacetate <=> H2O + Phosphoenolpyruvate + CO2 (R00345, EC 4.1.1.31). Catalysed by phosphoenolpyruvate carboxylase: AFA_02075.
2) Oxaloacetate <=> (S)-Malate. (S)-Malate + NAD+ <=> Oxaloacetate + NADH + H+ (R00342, EC 1.1.1.37). Catalysed by malate dehydrogenase: AFA_04840.

[Reaction sequence 10 (genes listed for only part of it)]
1) CO2 + D-Ribulose 1,5-bisphosphate <=> 3-Phospho-D-glycerate. Reaction R00024. No gene is listed for this step.
2) 3-Phospho-D-glycerate <=> 3-Phospho-D-glyceroyl phosphate. ATP + 3-Phospho-D-glycerate <=> ADP + 3-Phospho-D-glyceroyl phosphate (R01512, EC 2.7.2.3). Catalysed by phosphoglycerate kinase: pgk (AFA_03395).
3) 3-Phospho-D-glyceroyl phosphate <=> D-Glyceraldehyde 3-phosphate. D-Glyceraldehyde 3-phosphate + Orthophosphate + NAD+ <=> 3-Phospho-D-glyceroyl phosphate + NADH + H+ (R01061, EC 1.2.1.12). Catalysed by glyceraldehyde 3-phosphate dehydrogenase (phosphorylating): gap (AFA_03390).
4) D-Glyceraldehyde 3-phosphate <=> Glycerone phosphate (R01015, EC 5.3.1.1). Catalysed by triosephosphate isomerase (TIM): AFA_13450.
5) D-Glyceraldehyde 3-phosphate + Glycerone phosphate <=> D-Fructose 1,6-bisphosphate. D-Fructose 1,6-bisphosphate <=> Glycerone phosphate + D-Glyceraldehyde 3-phosphate (R01068, EC 4.1.2.13). Catalysed by fructose-bisphosphate aldolase, class II: AFA_03425.
6) D-Fructose 1,6-bisphosphate <=> D-Fructose 6-phosphate. D-Fructose 1,6-bisphosphate + H2O <=> D-Fructose 6-phosphate + Orthophosphate (R00762, EC 3.1.3.11). Catalysed by fructose-1,6-bisphosphatase I: AFA_12680.
7) D-Fructose 6-phosphate + D-Glyceraldehyde 3-phosphate <=> D-Erythrose 4-phosphate + D-Xylulose 5-phosphate. Reaction R01067 (tkt), as in step 1 of reaction sequence 5.
8) D-Erythrose 4-phosphate + Glycerone phosphate <=> Sedoheptulose 1,7-bisphosphate. Sedoheptulose 1,7-bisphosphate <=> Glycerone phosphate + D-Erythrose 4-phosphate (R01829, EC 4.1.2.13). Catalysed by fructose-bisphosphate aldolase, class II: AFA_03425.
9) From the product of step 7: D-Erythrose 4-phosphate + D-Fructose 6-phosphate <=> Sedoheptulose 7-phosphate + D-Glyceraldehyde 3-phosphate. Reaction R08575 (tal), as in step 2 of reaction sequence 5.
10) From the product of step 8: Sedoheptulose 1,7-bisphosphate <=> Sedoheptulose 7-phosphate. Reaction R01845. No gene is listed for this step.
11) Sedoheptulose 7-phosphate + D-Glyceraldehyde 3-phosphate <=> D-Ribose 5-phosphate + D-Xylulose 5-phosphate. Reaction R01641 (tkt), as in step 3 of reaction sequence 5.
12) D-Ribose 5-phosphate <=> D-Ribulose 5-phosphate. Reaction R01056 (AFA_05340), as in step 5 of reaction sequence 5.
13) From the product of step 11: D-Xylulose 5-phosphate <=> D-Ribulose 5-phosphate. Reaction R01529 (AFA_01375), as in step 4 of reaction sequence 5.
14) D-Ribulose 5-phosphate <=> D-Ribulose 1,5-bisphosphate. Reaction R01523. No gene is listed for this step.

[Reaction sequence 11 (genes listed for only part of it)]
1) Acetyl-CoA <=> Pyruvate. Reaction R01196 or R10866. No gene is listed for this step.
2) Pyruvate <=> Phosphoenolpyruvate. ATP + Pyruvate + H2O <=> AMP + Phosphoenolpyruvate + Orthophosphate (R00199, EC 2.7.9.2). Catalysed by pyruvate, water dikinase: AFA_10135.
3) Phosphoenolpyruvate <=> Oxaloacetate. Reaction R00345 (AFA_02075), as in step 1 of reaction sequence 9.
4) Oxaloacetate <=> (S)-Malate. Reaction R00342 (AFA_04840), as in step 2 of reaction sequence 9.
5) (S)-Malate <=> Fumarate. (S)-Malate <=> Fumarate + H2O (R01082, EC 4.2.1.2). Catalysed by fumarate hydratase, class I: AFA_03870; fumarate hydratase, class II: fumC (AFA_09455).
6) Fumarate <=> Succinate. Quinone + Succinate <=> Hydroquinone + Fumarate (R02164, EC 1.3.5.1). Catalysed by succinate dehydrogenase flavoprotein subunit: AFA_04860; succinate dehydrogenase iron-sulfur subunit: sdhB (AFA_04865); succinate dehydrogenase cytochrome b subunit: sdhC (AFA_04850); succinate dehydrogenase membrane anchor subunit: sdhD (AFA_04855).
7) Succinate <=> Succinyl-CoA. ATP + Succinate + CoA <=> ADP + Orthophosphate + Succinyl-CoA (R00405, EC 6.2.1.5). Catalysed by succinyl-CoA synthetase alpha subunit: AFA_10990; succinyl-CoA synthetase beta subunit: AFA_10995.
8) Succinyl-CoA <=> 2-Oxoglutarate. Reaction R01197. No gene is listed for this step.
9) 2-Oxoglutarate <=> Isocitrate. Isocitrate + NADP+ <=> 2-Oxoglutarate + CO2 + NADPH + H+ (R00267, EC 1.1.1.42). Catalysed by isocitrate dehydrogenase: AFA_13610.
10) Isocitrate <=> cis-Aconitate. Isocitrate <=> cis-Aconitate + H2O (R01900, EC 4.2.1.3). Catalysed by aconitate hydratase 2 / 2-methylisocitrate dehydratase: acnB (AFA_04800); aconitate hydratase A / 2-methylisocitrate dehydratase: acnA (AFA_06510), acnA (AFA_17375).
11) cis-Aconitate <=> Citrate. Citrate <=> cis-Aconitate + H2O (R01325, EC 4.2.1.3). Catalysed by aconitate hydratase 2 / 2-methylisocitrate dehydratase: acnB; aconitate hydratase A / 2-methylisocitrate dehydratase: acnA.
12) Citrate <=> (3S)-Citryl-CoA. Reaction R01322. No gene is listed for this step.
13) (3S)-Citryl-CoA <=> Oxaloacetate + Acetyl-CoA. Reaction R00354. No gene is listed for this step.

[Reaction sequence 12 (genes listed for only part of it)]
1) beta-D-Glucose 6-phosphate <=> D-Glucono-1,5-lactone 6-phosphate. Reaction R02736 or R10907. No gene is listed for this step.
2) D-Glucono-1,5-lactone 6-phosphate <=> 6-Phospho-D-gluconate. Reaction R02035. No gene is listed for this step.
3) 6-Phospho-D-gluconate <=> D-Ribulose 5-phosphate. Reaction R01528 or R10221. No gene is listed for this step.
4) D-Ribulose 5-phosphate <=> D-Xylulose 5-phosphate. Reaction R01529 (AFA_01375), as in step 4 of reaction sequence 5.
5) From the product of step 3: D-Ribulose 5-phosphate <=> D-Ribose 5-phosphate. Reaction R01056 (AFA_05340), as in step 5 of reaction sequence 5.
6) D-Ribose 5-phosphate + D-Xylulose 5-phosphate <=> Sedoheptulose 7-phosphate + D-Glyceraldehyde 3-phosphate. Reaction R01641 (tkt), as in step 3 of reaction sequence 5.
7) Sedoheptulose 7-phosphate + D-Glyceraldehyde 3-phosphate <=> D-Erythrose 4-phosphate + D-Fructose 6-phosphate. Reaction R08575 (tal), as in step 2 of reaction sequence 5.
8) D-Erythrose 4-phosphate + D-Xylulose 5-phosphate <=> D-Fructose 6-phosphate + D-Glyceraldehyde 3-phosphate. Reaction R01067 (tkt), as in step 1 of reaction sequence 5.
9) D-Fructose 6-phosphate <=> alpha-D-Glucose 6-phosphate. alpha-D-Glucose 6-phosphate <=> D-Fructose 6-phosphate (R13199, EC 5.3.1.9). Catalysed by glucose-6-phosphate isomerase: AFA_16950.
10) alpha-D-Glucose 6-phosphate <=> beta-D-Glucose 6-phosphate (R02739, EC 5.3.1.9). Catalysed by glucose-6-phosphate isomerase: AFA_16950.

[Reaction sequence 13 (genes listed for only part of it)]
1) Phenylacetic acid <=> Phenylacetyl-CoA. ATP + Phenylacetic acid + CoA <=> AMP + Diphosphate + Phenylacetyl-CoA (R02539, EC 6.2.1.30). Catalysed by phenylacetate-CoA ligase: paaF (AFA_11830).
2) Phenylacetyl-CoA <=> 2-(1,2-Epoxy-1,2-dihydrophenyl)acetyl-CoA. Phenylacetyl-CoA + Oxygen + NADPH + H+ <=> 2-(1,2-Epoxy-1,2-dihydrophenyl)acetyl-CoA + H2O + NADP+ (R09838, EC 1.14.13.149). Catalysed by ring-1,2-phenylacetyl-CoA epoxidase subunit PaaA: AFA_11870; ring-1,2-phenylacetyl-CoA epoxidase subunit PaaB: AFA_11865; ring-1,2-phenylacetyl-CoA epoxidase subunit PaaC: paaI (AFA_11860); ring-1,2-phenylacetyl-CoA epoxidase subunit PaaD: paaJ (AFA_11855); ring-1,2-phenylacetyl-CoA epoxidase subunit PaaE: AFA_11850.
3) 2-(1,2-Epoxy-1,2-dihydrophenyl)acetyl-CoA <=> 2-Oxepin-2(3H)-ylideneacetyl-CoA (R09837, EC 5.3.3.18). Catalysed by 2-(1,2-epoxy-1,2-dihydrophenyl)acetyl-CoA isomerase: AFA_11840.
4) 2-Oxepin-2(3H)-ylideneacetyl-CoA <=> 3-Oxo-5,6-dehydrosuberyl-CoA semialdehyde. Reaction R09836. No gene is listed for this step.
5) 3-Oxo-5,6-dehydrosuberyl-CoA semialdehyde <=> 3-Oxo-5,6-dehydrosuberyl-CoA. Reaction R09820. No gene is listed for this step.
6) 3-Oxo-5,6-dehydrosuberyl-CoA <=> 5-Carboxy-2-pentenoyl-CoA. 3-Oxo-5,6-dehydrosuberyl-CoA + CoA <=> 5-Carboxy-2-pentenoyl-CoA + Acetyl-CoA (R09839, EC 2.3.1.223). Catalysed by 2-(1,2-epoxy-1,2-dihydrophenyl)acetyl-CoA isomerase: AFA_11840.
7) 5-Carboxy-2-pentenoyl-CoA <=> (3S)-3-Hydroxyadipyl-CoA. 5-Carboxy-2-pentenoyl-CoA + H2O <=> (3S)-3-Hydroxyadipyl-CoA (R06942, EC 4.2.1.17). Catalysed by enoyl-CoA hydratase: AFA_16650; 3-hydroxyacyl-CoA dehydrogenase / enoyl-CoA hydratase / 3-hydroxybutyryl-CoA epimerase: AFA_18165.
8) (3S)-3-Hydroxyadipyl-CoA <=> 3-Oxoadipyl-CoA. (3S)-3-Hydroxyadipyl-CoA + NAD+ <=> 3-Oxoadipyl-CoA + NADH + H+ (R06941, EC 1.1.1.157, 1.1.1.35). Catalysed by 3-hydroxybutyryl-CoA dehydrogenase: AFA_01510, AFA_01790; 3-hydroxyacyl-CoA dehydrogenase / enoyl-CoA hydratase / 3-hydroxybutyryl-CoA epimerase: AFA_18165.
9) 3-Oxoadipyl-CoA <=> Succinyl-CoA. Succinyl-CoA + Acetyl-CoA <=> CoA + 3-Oxoadipyl-CoA (R00829, EC 2.3.1.16, 2.3.1.174). Catalysed by acetyl-CoA acyltransferase: AFA_17080; 3-oxoadipyl-CoA thiolase: pcaF (AFA_07400).

[Reaction sequence 14 (genes listed for only part of it)]
1) Glycine <=> L-Serine. 5,10-Methylenetetrahydrofolate + Glycine + H2O <=> Tetrahydrofolate + L-Serine (R00945, EC 2.1.2.1). Catalysed by glycine hydroxymethyltransferase: glyA (AFA_14070), AFA_14085, glyA (AFA_15490).
2) L-Serine <=> Hydroxypyruvate. Reaction R00588. No gene is listed for this step.
3) Hydroxypyruvate <=> D-Glycerate. D-Glycerate + NAD+ <=> Hydroxypyruvate + NADH + H+ (R01388, EC 1.1.1.29, 1.1.1.81). Catalysed by glycerate dehydrogenase: AFA_09440; glyoxylate/hydroxypyruvate reductase: AFA_12700.
4) D-Glycerate <=> 2-Phospho-D-glycerate. D-Glycerate + ATP <=> 2-Phospho-D-glycerate + ADP (R08572, EC 2.7.1.165). Catalysed by glycerate 2-kinase: AFA_02650.
5) 2-Phospho-D-glycerate <=> Phosphoenolpyruvate. 2-Phospho-D-glycerate <=> Phosphoenolpyruvate + H2O (R00658, EC 4.2.1.11). Catalysed by enolase 1/2/3: AFA_12895.
6) Phosphoenolpyruvate <=> Oxaloacetate. Reaction R00345 (AFA_02075), as in step 1 of reaction sequence 9.
7) Oxaloacetate <=> (S)-Malate. Reaction R00342 (AFA_04840), as in step 2 of reaction sequence 9.
8) (S)-Malate <=> L-Malyl-CoA. Reaction R01256. No gene is listed for this step.
9) L-Malyl-CoA <=> Glyoxylate. Reaction R00473. No gene is listed for this step.
10) Glyoxylate <=> Glycine. Reaction R00588. No gene is listed for this step.

[Reaction sequence 15 (genes listed for only part of it)]
1) Oxaloacetate + Propanoyl-CoA <=> 2-Methylcitrate. 2-Methylcitrate + CoA <=> Propanoyl-CoA + Oxaloacetate + H2O (R00931, EC 2.3.3.5). Catalysed by 2-methylcitrate synthase: AFA_04815.
2) 2-Methylcitrate <=> 2-Methyl-trans-aconitate. Reaction R11263. No gene is listed for this step.
3) 2-Methyl-trans-aconitate <=> (Z)-But-2-ene-1,2,3-tricarboxylate (R11264, EC 5.3.3.-). Catalysed by 2-methylaconitate isomerase: AFA_06520.
4) (Z)-But-2-ene-1,2,3-tricarboxylate <=> (2S,3R)-3-Hydroxybutane-1,2,3-tricarboxylate. (2S,3R)-3-Hydroxybutane-1,2,3-tricarboxylate <=> (Z)-But-2-ene-1,2,3-tricarboxylate + H2O (R04425, EC 4.2.1.99). Catalysed by aconitate hydratase 2 / 2-methylisocitrate dehydratase: acnB; aconitate hydratase A / 2-methylisocitrate dehydratase: acnA.
5) (2S,3R)-3-Hydroxybutane-1,2,3-tricarboxylate <=> Succinate. (2S,3R)-3-Hydroxybutane-1,2,3-tricarboxylate <=> Pyruvate + Succinate (R00409, EC 4.1.3.30). Catalysed by isocitrate/methylisocitrate lyase: AFA_11795; methylisocitrate lyase: AFA_04820.
6) Succinate <=> Fumarate. Reaction R02164 (AFA_04860, sdhB, sdhC, sdhD), as in step 6 of reaction sequence 11.
7) Fumarate <=> (S)-Malate. Reaction R01082 (AFA_03870, fumC), as in step 5 of reaction sequence 11.
8) (S)-Malate <=> Oxaloacetate. Reaction R00342 (AFA_04840), as in step 2 of reaction sequence 9.

[Reaction sequence 16 (genes listed for only part of it)]
1) Nitrate <=> Nitrite. Reaction R00798. No gene is listed for this step.
2) Nitrite <=> Nitric oxide. Nitric oxide + H2O + Ferricytochrome c <=> Nitrite + Ferrocytochrome c + H+ (R00783, EC 1.7.2.1). Catalysed by nitrite reductase (NO-forming): nirK (AFA_15935); nitrite reductase (NO-forming) / hydroxylamine reductase: AFA_11285. Alternatively: Nitric oxide + H2O + Oxidized azurin <=> Nitrite + Reduced azurin + H+ (R00785, EC 1.7.2.1). Catalysed by nitrite reductase (NO-forming): nirK; nitrite reductase (NO-forming) / hydroxylamine reductase: AFA_11285.
3) Nitric oxide <=> Nitrous oxide. 2 Nitric oxide + 2 Ferrocytochrome c + 2 H+ <=> Nitrous oxide + 2 Ferricytochrome c + H2O (R00294, EC 1.7.2.5). Catalysed by nitric oxide reductase subunit B: AFA_15965.
4) Nitrous oxide <=> Nitrogen. Nitrogen + 2 Ferricytochrome c + H2O <=> Nitrous oxide + 2 Ferrocytochrome c + 2 H+ (R02804, EC 1.7.2.4). Catalysed by nitrous-oxide reductase: AFA_16920.

[Reaction sequence 17 (genes listed for only part of it)]
1) Sulfate <=> Adenylyl sulfate. ATP + Sulfate <=> Diphosphate + Adenylyl sulfate (R00529, EC 2.7.7.4). Catalysed by sulfate adenylyltransferase subunit 1: AFA_14755; sulfate adenylyltransferase subunit 2: AFA_14750; sulfate adenylyltransferase: AFA_12440.
2) Adenylyl sulfate <=> 3'-Phosphoadenylyl sulfate. Reaction R00509. No gene is listed for this step.
3) 3'-Phosphoadenylyl sulfate <=> Sulfite. Thioredoxin + 3'-Phosphoadenylyl sulfate <=> Thioredoxin disulfide + Sulfite + Adenosine 3',5'-bisphosphate (R02021, EC 1.8.4.8). Catalysed by phosphoadenosine phosphosulfate reductase: AFA_14745.
4) Sulfite <=> Hydrogen sulfide. Hydrogen sulfide + 3 NADP+ + 3 H2O <=> Sulfite + 3 NADPH + 3 H+ (R00858, EC 1.8.1.2). Catalysed by sulfite reductase (NADPH) flavoprotein alpha-component: AFA_03945, AFA_18190; sulfite reductase (NADPH) hemoprotein beta-component: AFA_18195.

[Reaction sequence 18 (genes listed for only part of it)]
1) S,S-Dimethyl-beta-propiothetin <=> 3-(Methylthio)propanoate. Reaction R10333. No gene is listed for this step.
2) 3-(Methylthio)propanoate <=> 3-(Methylthio)propanoyl-CoA. ATP + 3-(Methylthio)propanoate + CoA <=> AMP + Diphosphate + 3-(Methylthio)propanoyl-CoA (R10820, EC 6.2.1.44). Catalysed by 3-(methylthio)propionyl---CoA ligase: AFA_10745, AFA_11050, AFA_15385.
3) 3-(Methylthio)propanoyl-CoA <=> 3-(Methylthio)acryloyl-CoA. 3-(Methylthio)propanoyl-CoA + Acceptor <=> 3-(Methylthio)acryloyl-CoA + Reduced acceptor (R11130, EC 1.3.99.41). Catalysed by 3-(methylsulfanyl)propanoyl-CoA dehydrogenase: AFA_11915.
4) 3-(Methylthio)acryloyl-CoA <=> Methanethiol + Acetaldehyde. 3-(Methylthio)acryloyl-CoA + 2 H2O <=> Acetaldehyde + Methanethiol + CoA + CO2 (R10936, EC 4.2.1.155). Catalysed by (methylthio)acryloyl-CoA hydratase: AFA_11055.

[Reaction sequence 19 (genes listed for only part of it)]
1) S,S-Dimethyl-beta-propiothetin <=> Dimethyl sulfide + 3-Hydroxypropanoate. Reaction R13452. No gene is listed for this step.
2) 3-Hydroxypropanoate <=> 3-Oxopropanoate (R13457). Catalysed by 3-hydroxypropionate dehydrogenase: AFA_06160.
3) 3-Oxopropanoate <=> Acetyl-CoA. 3-Oxopropanoate + CoA + NAD+ <=> Acetyl-CoA + CO2 + NADH + H+ (R00705, EC 1.2.1.18, 1.2.1.27). Catalysed by malonate-semialdehyde dehydrogenase (acetylating) / methylmalonate-semialdehyde dehydrogenase: mmsA (AFA_11070), mmsA (AFA_12985). Alternatively: 3-Oxopropanoate + CoA + NADP+ <=> Acetyl-CoA + CO2 + NADPH + H+ (R00706, EC 1.2.1.18). Catalysed by malonate-semialdehyde dehydrogenase (acetylating) / methylmalonate-semialdehyde dehydrogenase: mmsA.

[Further reactions]
* Acetyl-CoA <=> Malonyl-CoA. ATP + Acetyl-CoA + HCO3- <=> ADP + Orthophosphate + Malonyl-CoA (R00742, EC 6.4.1.2). Catalysed by acetyl-CoA carboxylase, biotin carboxylase subunit: accC (AFA_15655); acetyl-CoA carboxylase carboxyl transferase subunit alpha: AFA_04565; acetyl-CoA carboxylase carboxyl transferase subunit beta: AFA_13190; acetyl-CoA carboxylase biotin carboxyl carrier protein: accB (AFA_15660).
* 3-Hydroxypropionyl-CoA <=> Propenoyl-CoA. 3-Hydroxypropionyl-CoA <=> Propenoyl-CoA + H2O (R03045, EC 4.2.1.17). Catalysed by enoyl-CoA hydratase: AFA_16650; 3-hydroxyacyl-CoA dehydrogenase / enoyl-CoA hydratase / 3-hydroxybutyryl-CoA epimerase: AFA_18165.

Name of this pathway: Microbial metabolism in diverse environments - Alcaligenes faecalis JQ135
KEGG pathway afq01120
Class: Pathway map
